Pathway: 2-Oxocarboxylic acid metabolism - Burkholderia vietnamiensis LMG 10929
KEGG pathway bve01210
Organism: Burkholderia vietnamiensis LMG 10929 (Prokaryotes > Bacteria > Betaproteobacteria > Burkholderia)
Derived from the reference map by orthology, which does not show that the pathway is active here.
Class: Pathway map

2-Oxocarboxylic acids, also called 2-oxo acids and alpha-keto acids, are the most elementary set of metabolites that includes pyruvate (2-oxopropanoate), 2-oxobutanoate, oxaloacetate (2-oxosuccinate) and 2-oxoglutarate. This diagram illustrates the architecture of chain extension and modification reaction modules for 2-oxocarboxylic acids. The chain extension module RM001 is a tricarboxylic pathway where acetyl-CoA derived carbon is used to extend the chain length by one. The chain modification modules RM002 (including RM032) and RM033, together with a reductive amination step (RC00006 or RC00036), generate basic and branched-chain amino acids, respectively. The modification module RM030 is used in the biosynthesis of glucosinolates, a class of plant secondary metabolites, for conversion to oxime followed by addition of thio-glucose moiety. Furthermore, the chain extension from 2-oxoadipate to 2-oxosuberate is followed by coenzyme B biosynthesis in methonogenic archaea.

Valine/isoleucine biosynthesis, pyruvate => valine / 2-oxobutanoate => isoleucine (module M00019, complete in this genome):
1. Pyruvate => (S)-2-Acetolactate. (S)-2-Acetolactate + CO2 <=> 2 Pyruvate (R00226, EC 2.2.1.6). Catalysed by acetolactate synthase I/II/III large subunit: ilvB (AK36_1617), AK36_4526, AK36_5074, AK36_624; acetolactate synthase I/III small subunit: ilvN (AK36_1618).
2. (S)-2-Acetolactate <=> 3-Hydroxy-3-methyl-2-oxobutanoic acid (R05071, EC 1.1.1.86). Catalysed by ketol-acid reductoisomerase: ilvC (AK36_1619).
3. 3-Hydroxy-3-methyl-2-oxobutanoic acid => (R)-2,3-Dihydroxy-3-methylbutanoate. (R)-2,3-Dihydroxy-3-methylbutanoate + NADP+ <=> 3-Hydroxy-3-methyl-2-oxobutanoic acid + NADPH + H+ (R04440, EC 1.1.1.86). Catalysed by ketol-acid reductoisomerase: ilvC.
Alternative to steps 2-3: (S)-2-Acetolactate => (R)-2,3-Dihydroxy-3-methylbutanoate. (R)-2,3-Dihydroxy-3-methylbutanoate + NADP+ <=> (S)-2-Acetolactate + NADPH + H+ (R04439, EC 1.1.1.86). Catalysed by ketol-acid reductoisomerase: ilvC.
4. (R)-2,3-Dihydroxy-3-methylbutanoate => 3-Methyl-2-oxobutanoic acid. (R)-2,3-Dihydroxy-3-methylbutanoate <=> 3-Methyl-2-oxobutanoic acid + H2O (R04441, EC 4.2.1.9). Catalysed by dihydroxy-acid dehydratase: ilvD (AK36_4221).
5. 3-Methyl-2-oxobutanoic acid <=> L-Valine. L-Valine + 2-Oxoglutarate <=> 3-Methyl-2-oxobutanoic acid + L-Glutamate (R01214, EC 2.6.1.42). Catalysed by branched-chain amino acid aminotransferase: ilvE (AK36_1277).
6. New starting compound: 2-Oxobutanoate => (S)-2-Aceto-2-hydroxybutanoate. Pyruvate + 2-Oxobutanoate <=> (S)-2-Aceto-2-hydroxybutanoate + CO2 (R08648, EC 2.2.1.6). Catalysed by acetolactate synthase I/II/III large subunit: ilvB, AK36_4526, AK36_5074, AK36_624; acetolactate synthase I/III small subunit: ilvN.
7. (S)-2-Aceto-2-hydroxybutanoate <=> (R)-3-Hydroxy-3-methyl-2-oxopentanoate (R05069, EC 1.1.1.86). Catalysed by ketol-acid reductoisomerase: ilvC.
8. (R)-3-Hydroxy-3-methyl-2-oxopentanoate => (R)-2,3-Dihydroxy-3-methylpentanoate. (R)-2,3-Dihydroxy-3-methylpentanoate + NADP+ <=> (R)-3-Hydroxy-3-methyl-2-oxopentanoate + NADPH + H+ (R05068, EC 1.1.1.86). Catalysed by ketol-acid reductoisomerase: ilvC.
9. (R)-2,3-Dihydroxy-3-methylpentanoate => (S)-3-Methyl-2-oxopentanoic acid. (R)-2,3-Dihydroxy-3-methylpentanoate <=> (S)-3-Methyl-2-oxopentanoic acid + H2O (R05070, EC 4.2.1.9). Catalysed by dihydroxy-acid dehydratase: ilvD.
10. (S)-3-Methyl-2-oxopentanoic acid <=> L-Isoleucine. L-Isoleucine + 2-Oxoglutarate <=> (S)-3-Methyl-2-oxopentanoic acid + L-Glutamate (R02199, EC 2.6.1.42). Catalysed by branched-chain amino acid aminotransferase: ilvE.

Citrate cycle, first carbon oxidation, oxaloacetate => 2-oxoglutarate (module M00010, complete in this genome):
1. Oxaloacetate + Acetyl-CoA => Citrate. Citrate + CoA <=> Acetyl-CoA + H2O + Oxaloacetate (R00351, EC 2.3.3.1, 2.3.3.5). Catalysed by citrate synthase: AK36_1363, gltA (AK36_4394); 2-methylcitrate synthase: AK36_3085.
2. Citrate => Isocitrate. Citrate <=> cis-Aconitate + H2O (R01325, EC 4.2.1.3). Catalysed by aconitate hydratase: acnA (AK36_4405); aconitate hydratase 2 / 2-methylisocitrate dehydratase: acnB (AK36_5163). Then: Isocitrate <=> cis-Aconitate + H2O (R01900, EC 4.2.1.3). Catalysed by aconitate hydratase: acnA; aconitate hydratase 2 / 2-methylisocitrate dehydratase: acnB. Alternatively: Citrate <=> Isocitrate (R01324, EC 4.2.1.3). Catalysed by aconitate hydratase: acnA; aconitate hydratase 2 / 2-methylisocitrate dehydratase: acnB.
3. Isocitrate => 2-Oxoglutarate. Isocitrate + NADP+ <=> Oxalosuccinate + NADPH + H+ (R01899, EC 1.1.1.42). Catalysed by isocitrate dehydrogenase: icd (AK36_1372), AK36_1373. Then: Oxalosuccinate <=> 2-Oxoglutarate + CO2 (R00268, EC 1.1.1.42). Catalysed by isocitrate dehydrogenase: icd, AK36_1373. Alternatively: Isocitrate + NADP+ <=> 2-Oxoglutarate + CO2 + NADPH + H+ (R00267, EC 1.1.1.42). Catalysed by isocitrate dehydrogenase: icd, AK36_1373.

Ornithine biosynthesis, glutamate => ornithine (module M00028, complete in this genome):
1. L-Glutamate => N-Acetyl-L-glutamate. Acetyl-CoA + L-Glutamate <=> CoA + N-Acetyl-L-glutamate (R00259, EC 2.3.1.1). Catalysed by glutamate N-acetyltransferase / amino-acid N-acetyltransferase: argJ (AK36_260); amino-acid N-acetyltransferase: argA (AK36_1732).
2. N-Acetyl-L-glutamate => N-Acetyl-L-glutamate 5-phosphate. ATP + N-Acetyl-L-glutamate <=> ADP + N-Acetyl-L-glutamate 5-phosphate (R02649, EC 2.7.2.8). Catalysed by acetylglutamate kinase: argB (AK36_822).
3. N-Acetyl-L-glutamate 5-phosphate => N-Acetyl-L-glutamate 5-semialdehyde. N-Acetyl-L-glutamate 5-semialdehyde + Orthophosphate + NADP+ <=> N-Acetyl-L-glutamate 5-phosphate + NADPH + H+ (R03443, EC 1.2.1.38). Catalysed by N-acetyl-gamma-glutamyl-phosphate reductase: argC (AK36_4927), argC (AK36_530).
4. N-Acetyl-L-glutamate 5-semialdehyde => N-Acetylornithine. N-Acetylornithine + 2-Oxoglutarate <=> N-Acetyl-L-glutamate 5-semialdehyde + L-Glutamate (R02283, EC 2.6.1.11). Catalysed by acetylornithine/N-succinyldiaminopimelate aminotransferase: argD (AK36_1405).
5. N-Acetylornithine => L-Ornithine. N-Acetylornithine + H2O <=> Acetate + L-Ornithine (R00669, EC 3.5.1.16). Catalysed by acetylornithine deacetylase: argE (AK36_1933), argE (AK36_5170). Alternatively: N-Acetylornithine + L-Glutamate <=> L-Ornithine + N-Acetyl-L-glutamate (R02282, EC 2.3.1.35). Catalysed by glutamate N-acetyltransferase / amino-acid N-acetyltransferase: argJ.

Leucine biosynthesis, 2-oxoisovalerate => 2-oxoisocaproate (module M00432, complete in this genome):
1. 3-Methyl-2-oxobutanoic acid + Acetyl-CoA => alpha-Isopropylmalate. alpha-Isopropylmalate + CoA <=> Acetyl-CoA + 3-Methyl-2-oxobutanoic acid + H2O (R01213, EC 2.3.3.13). Catalysed by 2-isopropylmalate synthase: leuA (AK36_1086), leuA (AK36_1622).
2. alpha-Isopropylmalate => (2R,3S)-3-Isopropylmalate. alpha-Isopropylmalate <=> 2-Isopropylmaleate + H2O (R03968, EC 4.2.1.33). Catalysed by 3-isopropylmalate/(R)-2-methylmalate dehydratase large subunit: leuC (AK36_4382); 3-isopropylmalate/(R)-2-methylmalate dehydratase small subunit: leuD (AK36_4381). Then: (2R,3S)-3-Isopropylmalate <=> 2-Isopropylmaleate + H2O (R04001, EC 4.2.1.33). Catalysed by 3-isopropylmalate/(R)-2-methylmalate dehydratase large subunit: leuC; 3-isopropylmalate/(R)-2-methylmalate dehydratase small subunit: leuD.
3. (2R,3S)-3-Isopropylmalate => 4-Methyl-2-oxopentanoate. (2R,3S)-3-Isopropylmalate + NAD+ <=> (2S)-2-Isopropyl-3-oxosuccinate + NADH + H+ (R04426, EC 1.1.1.85). Catalysed by 3-isopropylmalate dehydrogenase: leuB (AK36_4380). Then: 4-Methyl-2-oxopentanoate + CO2 <=> (2S)-2-Isopropyl-3-oxosuccinate (R01652). Non-enzymatic.

Ectoine biosynthesis, aspartate => ectoine (module M00033, partly present):
1. L-Aspartate => 4-Phospho-L-aspartate. ATP + L-Aspartate <=> ADP + 4-Phospho-L-aspartate (R00480, EC 2.7.2.4). Catalysed by aspartate kinase: AK36_1813.
2. 4-Phospho-L-aspartate => L-Aspartate 4-semialdehyde. L-Aspartate 4-semialdehyde + Orthophosphate + NADP+ <=> 4-Phospho-L-aspartate + NADPH + H+ (R02291, EC 1.2.1.11). Catalysed by aspartate-semialdehyde dehydrogenase: asd (AK36_4379).
3. L-Aspartate 4-semialdehyde => L-2,4-Diaminobutanoate. L-Glutamate + L-Aspartate 4-semialdehyde <=> 2-Oxoglutarate + L-2,4-Diaminobutanoate (R06977, EC 2.6.1.76). Catalysed by diaminobutyrate-2-oxoglutarate transaminase: AK36_5672.
4. L-2,4-Diaminobutanoate => N(gamma)-Acetyldiaminobutyrate. Reaction R06978. No gene is listed for this step.
5. N(gamma)-Acetyldiaminobutyrate => Ectoine. Reaction R06979. No gene is listed for this step.

Isoleucine biosynthesis, pyruvate => 2-oxobutanoate (module M00535, partly present):
1. Pyruvate => (R)-2-Methylmalate. Reaction R07399. No gene is listed for this step.
2. (R)-2-Methylmalate => 2-Methylmaleate. (R)-2-Methylmalate <=> 2-Methylmaleate + H2O (R03896, EC 4.2.1.35). Catalysed by 3-isopropylmalate/(R)-2-methylmalate dehydratase large subunit: leuC; 3-isopropylmalate/(R)-2-methylmalate dehydratase small subunit: leuD.
3. 2-Methylmaleate => D-erythro-3-Methylmalate. 2-Methylmaleate + H2O <=> D-erythro-3-Methylmalate (R03898, EC 4.2.1.35). Catalysed by 3-isopropylmalate/(R)-2-methylmalate dehydratase large subunit: leuC; 3-isopropylmalate/(R)-2-methylmalate dehydratase small subunit: leuD.
4. D-erythro-3-Methylmalate => 2-Oxobutanoate. 2-Oxobutanoate + CO2 + NADH + H+ <=> D-erythro-3-Methylmalate + NAD+ (R00994, EC 1.1.1.85). Catalysed by 3-isopropylmalate dehydrogenase: leuB.

Further reactions:
2-Oxoglutarate <=> L-Glutamate. L-Alanine + 2-Oxoglutarate <=> Pyruvate + L-Glutamate (R00258, EC 2.6.1.2). Catalysed by alanine-synthesizing transaminase: AK36_2062.
2-Oxoglutarate => Succinyl-CoA. 2-Oxoglutarate + CoA + NAD+ <=> Succinyl-CoA + CO2 + NADH + H+ (R08549, EC 1.2.1.105). Catalysed by 2-oxoglutarate dehydrogenase E1 component: sucA (AK36_2378); dihydrolipoyl dehydrogenase: lpdA (AK36_1753), lpdA (AK36_2376); 2-oxoglutarate dehydrogenase E2 component (dihydrolipoamide succinyltransferase): sucB (AK36_2377).
2-Oxoadipate => Glutaryl-CoA. 2-Oxoadipate + CoA + NAD+ <=> Glutaryl-CoA + CO2 + NADH + H+ (R01933, EC 1.2.1.-). Catalysed by dihydrolipoyl dehydrogenase: lpdA; 2-oxoglutarate dehydrogenase E2 component (dihydrolipoamide succinyltransferase): sucB.
Pyruvate => Acetyl-CoA. Pyruvate + CoA + NAD+ <=> Acetyl-CoA + CO2 + NADH + H+ (R00209, EC 1.2.1.104). Catalysed by pyruvate dehydrogenase E1 component: aceE (AK36_1751); dihydrolipoyl dehydrogenase: lpdA; pyruvate dehydrogenase E2 component (dihydrolipoyllysine-residue acetyltransferase): aceF (AK36_1752), AK36_2080.
3-Methyl-2-oxobutanoic acid => 2-Methylpropanoyl-CoA. 3-Methyl-2-oxobutanoic acid + CoA + NAD+ <=> 2-Methylpropanoyl-CoA + CO2 + NADH + H+ (R01210, EC 1.2.1.25). Catalysed by dihydrolipoyl dehydrogenase: lpdA.
2-Oxobutanoate <=> (S)-2-Aminobutanoate. (S)-2-Aminobutanoate + 2-Oxoglutarate <=> 2-Oxobutanoate + L-Glutamate (R10991, EC 2.6.1.42). Catalysed by branched-chain amino acid aminotransferase: ilvE.
(S)-3-Methyl-2-oxopentanoic acid => (S)-2-Methylbutanoyl-CoA. (S)-3-Methyl-2-oxopentanoic acid + CoA + NAD+ <=> (S)-2-Methylbutanoyl-CoA + CO2 + NADH + H+ (R03171, EC 1.2.1.25). Catalysed by dihydrolipoyl dehydrogenase: lpdA.
alpha-Isopropylmalate => (2R,3S)-3-Isopropylmalate. (2R,3S)-3-Isopropylmalate <=> alpha-Isopropylmalate (R10170, EC 4.2.1.33). Catalysed by 3-isopropylmalate/(R)-2-methylmalate dehydratase large subunit: leuC; 3-isopropylmalate/(R)-2-methylmalate dehydratase small subunit: leuD.
(2R,3S)-3-Isopropylmalate => 4-Methyl-2-oxopentanoate. (2R,3S)-3-Isopropylmalate + NAD+ <=> 4-Methyl-2-oxopentanoate + CO2 + NADH + H+ (R10052, EC 1.1.1.85). Catalysed by 3-isopropylmalate dehydrogenase: leuB.
4-Methyl-2-oxopentanoate <=> L-Leucine. L-Leucine + 2-Oxoglutarate <=> 4-Methyl-2-oxopentanoate + L-Glutamate (R01090, EC 2.6.1.42). Catalysed by branched-chain amino acid aminotransferase: ilvE.
4-Methyl-2-oxopentanoate => 3-Methylbutanoyl-CoA. 4-Methyl-2-oxopentanoate + CoA + NAD+ <=> 3-Methylbutanoyl-CoA + CO2 + NADH + H+ (R01651, EC 1.2.1.25). Catalysed by dihydrolipoyl dehydrogenase: lpdA.
2-(2'-Methylthio)ethylmalic acid <=> 3-(2'-Methylthio)ethylmalic acid (R08620, EC 4.2.1.170). Catalysed by 3-isopropylmalate/(R)-2-methylmalate dehydratase large subunit: leuC.
Links 2-Oxo-5-methylthiopentanoic acid and Homomethionine. 2-Oxo-5-methylthiopentanoic acid + L-Amino acid <=> Homomethionine + 2-Oxo acid (R08622, EC 2.6.1.-). Catalysed by branched-chain amino acid aminotransferase: ilvE.
2-(3'-Methylthio)propylmalic acid <=> 3-(3'-Methylthio)propylmalic acid (R08624, EC 4.2.1.170). Catalysed by 3-isopropylmalate/(R)-2-methylmalate dehydratase large subunit: leuC.
Links 2-Oxo-6-methylthiohexanoic acid and Dihomomethionine. 2-Oxo-6-methylthiohexanoic acid + L-Amino acid <=> Dihomomethionine + 2-Oxo acid (R08626, EC 2.6.1.-). Catalysed by branched-chain amino acid aminotransferase: ilvE.
2-(4'-Methylthio)butylmalic acid <=> 3-(4'-Methylthio)butylmalic acid (R08628, EC 4.2.1.170). Catalysed by 3-isopropylmalate/(R)-2-methylmalate dehydratase large subunit: leuC.
2-(5'-Methylthio)pentylmalic acid <=> 3-(5'-Methylthio)pentylmalic acid (R08634, EC 4.2.1.170). Catalysed by 3-isopropylmalate/(R)-2-methylmalate dehydratase large subunit: leuC.
2-(6'-Methylthio)hexylmalic acid <=> 3-(6'-Methylthio)hexylmalic acid (R08641, EC 4.2.1.170). Catalysed by 3-isopropylmalate/(R)-2-methylmalate dehydratase large subunit: leuC.
2-(7'-Methylthio)heptylmalic acid <=> 3-(7'-Methylthio)heptylmalic acid (R08645, EC 4.2.1.170). Catalysed by 3-isopropylmalate/(R)-2-methylmalate dehydratase large subunit: leuC.

Modules complete in this genome:
Valine/isoleucine biosynthesis, pyruvate => valine / 2-oxobutanoate => isoleucine (M00019)
Ornithine biosynthesis, glutamate => ornithine (M00028)
Citrate cycle, first carbon oxidation, oxaloacetate => 2-oxoglutarate (M00010)
Citrate cycle, second carbon oxidation, 2-oxoglutarate => oxaloacetate (M00011)
Leucine biosynthesis, 2-oxoisovalerate => 2-oxoisocaproate (M00432)
Pyruvate oxidation, pyruvate => acetyl-CoA (M00307)
